Transport, Inner Membrane in an organism or community that the file does not name (part 1 of 2)
Subsystem of SRR9206066.asm1 (Gibbons-Lab/2021_microbiome_course_data), a genome-scale metabolic model of an organism or community that the file does not name. It holds 215 reactions and 78 genes.
The model file names no subsystems; reactions are grouped by the subsystem or pathway that their identifiers have in BiGG, VMH, KEGG or MetaCyc, so a group may be only a fragment of its pathway.

reaction | equation | compartment | EC | gene rule | PMID
12DGR120tipp: 1,2 diacylglycerol transport via flipping (periplasm to cytoplasm, n-C12:0) | 1,2-Diacyl-sn-glycerol (didodecanoyl, n-C12:0) [periplasm] -> 1,2-Diacyl-sn-glycerol (didodecanoyl, n-C12:0) [cytosol] | several | - | - | -
12DGR140tipp: 1,2 diacylglycerol transport via flipping (periplasm to cytoplasm, n-C14:0) | 1,2-Diacyl-sn-glycerol (ditetradecanoyl, n-C14:0) [periplasm] -> 1,2-Diacyl-sn-glycerol (ditetradecanoyl, n-C14:0) [cytosol] | several | - | - | -
12DGR141tipp: 1,2 diacylglycerol transport via flipping (periplasm to cytoplasm, n-C14:1) | 1,2-Diacyl-sn-glycerol (ditetradec-7-enoyl, n-C14:1) [periplasm] -> 1,2-Diacyl-sn-glycerol (ditetradec-7-enoyl, n-C14:1) [cytosol] | several | - | - | -
12DGR160tipp: 1,2 diacylglycerol transport via flipping (periplasm to cytoplasm, n-C16:0) | 1,2-Diacyl-sn-glycerol (dihexadecanoyl, n-C16:0) [periplasm] -> 1,2-Diacyl-sn-glycerol (dihexadecanoyl, n-C16:0) [cytosol] | several | - | - | -
12DGR161tipp: 1,2 diacylglycerol transport via flipping (periplasm to cytoplasm, n-C16:1) | 1,2-Diacyl-sn-glycerol (dihexadec-9-enoyl, n-C16:1) [periplasm] -> 1,2-Diacyl-sn-glycerol (dihexadec-9-enoyl, n-C16:1) [cytosol] | several | - | - | -
12DGR180tipp: 1,2 diacylglycerol transport via flipping (periplasm to cytoplasm, n-C18:0) | 1,2-Diacyl-sn-glycerol (dioctadecanoyl, n-C18:0) [periplasm] -> 1,2-Diacyl-sn-glycerol (dioctadecanoyl, n-C18:0) [cytosol] | several | - | - | -
12DGR181tipp: 1,2 diacylglycerol transport via flipping (periplasm to cytoplasm, n-C18:1) | 1,2-Diacyl-sn-glycerol (dioctadec-11-enoyl, n-C18:1) [periplasm] -> 1,2-Diacyl-sn-glycerol (dioctadec-11-enoyl, n-C18:1) [cytosol] | several | - | - | -
14GLUCANabcpp: 1,4-alpha-D-glucan transport via ABC system (periplasm) | 1,4-alpha-D-glucan [periplasm] + ATP [cytosol] + H2O [cytosol] -> 1,4-alpha-D-glucan [cytosol] + ADP [cytosol] + H+ [cytosol] + Phosphate [cytosol] | several | - | k141_41_13 or k141_61_33 | -
25DKGLCNt2rpp: 2 5 diketo D gluconate transport via proton symport  reversible  periplasm | 2,5-diketo-D-gluconate [periplasm] + H+ [periplasm] -> 2,5-diketo-D-gluconate [cytosol] + H+ [cytosol] | several | - | - | -
2AGPE120tipp: 2-Acyl-sn-glycero-3-phosphoethanolamine (n-C12:0) transporter via facilitated diffusion (periplasm) | 2-Acyl-sn-glycero-3-phosphoethanolamine (n-C12:0) [periplasm] -> 2-Acyl-sn-glycero-3-phosphoethanolamine (n-C12:0) [cytosol] | several | - | - | -
2AGPE140tipp: 2-Acyl-sn-glycero-3-phosphoethanolamine (n-C14:0) transporter via facilitated diffusion (periplasm) | 2-Acyl-sn-glycero-3-phosphoethanolamine (n-C14:0) [periplasm] -> 2-Acyl-sn-glycero-3-phosphoethanolamine (n-C14:0) [cytosol] | several | - | - | -
2AGPE141tipp: 2-Acyl-sn-glycero-3-phosphoethanolamine (n-C14:1) transporter via facilitated diffusion (periplasm) | 2-Acyl-sn-glycero-3-phosphoethanolamine (n-C14:1) [periplasm] -> 2-Acyl-sn-glycero-3-phosphoethanolamine (n-C14:1) [cytosol] | several | - | - | -
2AGPE160tipp: 2-Acyl-sn-glycero-3-phosphoethanolamine (n-C16:0) transporter via facilitated diffusion (periplasm) | 2-Acyl-sn-glycero-3-phosphoethanolamine (n-C16:0) [periplasm] -> 2-Acyl-sn-glycero-3-phosphoethanolamine (n-C16:0) [cytosol] | several | - | - | -
2AGPE161tipp: 2-Acyl-sn-glycero-3-phosphoethanolamine (n-C16:1) transporter via facilitated diffusion (periplasm) | 2-Acyl-sn-glycero-3-phosphoethanolamine (n-C16:1) [periplasm] -> 2-Acyl-sn-glycero-3-phosphoethanolamine (n-C16:1) [cytosol] | several | - | - | -
2AGPE180tipp: 2-Acyl-sn-glycero-3-phosphoethanolamine (n-C18:0) transporter via facilitated diffusion (periplasm) | 2-Acyl-sn-glycero-3-phosphoethanolamine (n-C18:0) [periplasm] -> 2-Acyl-sn-glycero-3-phosphoethanolamine (n-C18:0) [cytosol] | several | - | - | -
2AGPE181tipp: 2-Acyl-sn-glycero-3-phosphoethanolamine (n-C18:1) transporter via facilitated diffusion (periplasm) | 2-Acyl-sn-glycero-3-phosphoethanolamine (n-C18:1) [periplasm] -> 2-Acyl-sn-glycero-3-phosphoethanolamine (n-C18:1) [cytosol] | several | - | - | -
2AGPG120tipp: 2-Acyl-sn-glycero-3-phosphoglycerol (n-C12:0) transporter via facilitated diffusion (periplasm) | 2-Acyl-sn-glycero-3-phosphoglycerol (n-C12:0) [periplasm] -> 2-Acyl-sn-glycero-3-phosphoglycerol (n-C12:0) [cytosol] | several | - | - | -
2AGPG140tipp: 2-Acyl-sn-glycero-3-phosphoglycerol (n-C14:0) transporter via facilitated diffusion (periplasm) | 2-Acyl-sn-glycero-3-phosphoglycerol (n-C14:0) [periplasm] -> 2-Acyl-sn-glycero-3-phosphoglycerol (n-C14:0) [cytosol] | several | - | - | -
2AGPG141tipp: 2-Acyl-sn-glycero-3-phosphoglycerol (n-C14:1) transporter via facilitated diffusion (periplasm) | 2-Acyl-sn-glycero-3-phosphoglycerol (n-C14:1) [periplasm] -> 2-Acyl-sn-glycero-3-phosphoglycerol (n-C14:1) [cytosol] | several | - | - | -
2AGPG161tipp: 2-Acyl-sn-glycero-3-phosphoglycerol (n-C16:1) transporter via facilitated diffusion (periplasm) | 2-Acyl-sn-glycero-3-phosphoglycerol (n-C16:1) [periplasm] -> 2-Acyl-sn-glycero-3-phosphoglycerol (n-C16:1) [cytosol] | several | - | - | -
2AGPG180tipp: 2-Acyl-sn-glycero-3-phosphoglycerol (n-C18:0) transporter via facilitated diffusion (periplasm) | 2-Acyl-sn-glycero-3-phosphoglycerol (n-C18:0) [periplasm] -> 2-Acyl-sn-glycero-3-phosphoglycerol (n-C18:0) [cytosol] | several | - | - | -
2AGPG181tipp: 2-Acyl-sn-glycero-3-phosphoglycerol (n-C18:1) transporter via facilitated diffusion (periplasm) | 2-Acyl-sn-glycero-3-phosphoglycerol (n-C18:1) [periplasm] -> 2-Acyl-sn-glycero-3-phosphoglycerol (n-C18:1) [cytosol] | several | - | - | -
2DHGLCNkt_tpp: 2 ketogluconate transporter | 2-Dehydro-D-gluconate [periplasm] + H+ [periplasm] -> 2-Dehydro-D-gluconate [cytosol] + H+ [cytosol] | several | - | - | -
3_4DHBZ1t_pp: 3,4DHBZ1t LPAREN pp RPAREN | 3,4-Dihydroxybenzoate [periplasm] + H+ [periplasm] -> 3,4-Dihydroxybenzoate [cytosol] + H+ [cytosol] | several | - | k141_23_34 | -
4OXPTNtpp: 4 Oxopentanoate transport via Na symport | 4 Oxopentanoate [periplasm] + Sodium [periplasm] -> 4 Oxopentanoate [cytosol] + Sodium [cytosol] | several | - | - | -
ACGAptspp: N-Acetyl-D-glucosamine transport via PEP:Pyr PTS  (periplasm) | N-Acetyl-D-glucosamine [periplasm] + Phosphoenolpyruvate [cytosol] -> N-Acetyl-D-glucosamine 6-phosphate [cytosol] + Pyruvate [cytosol] | several | - | k141_39_134 | -
ACONCtupp: Cisaconitate transport periplasm | Cis-Aconitate [periplasm] -> Cis-Aconitate [cytosol] | several | - | - | -
ADEt2rpp: Adenine transport via proton symport (reversible) (periplasm) | Adenine [periplasm] + H+ [periplasm] -> Adenine [cytosol] + H+ [cytosol] | several | - | k141_55_112 | -
ADNt2pp: Adenosine transport in via proton symport (periplasm) | Adenosine [periplasm] + H+ [periplasm] -> Adenosine [cytosol] + H+ [cytosol] | several | - | k141_30_80 | -
AEPabcpp: AEP transport via ABC system periplasm | 2-Aminoethylphosphonate [periplasm] + ATP [cytosol] + H2O [cytosol] -> 2-Aminoethylphosphonate [cytosol] + ADP [cytosol] + H+ [cytosol] + Phosphate [cytosol] | several | - | k141_45_48 | -
ALAALAabcpp: D-alanyl-D-alanine (DalaDala) transport via ABC system (periplasm) | D-Alanyl-D-alanine [periplasm] + ATP [cytosol] + H2O [cytosol] -> ADP [cytosol] + D-Alanyl-D-alanine [cytosol] + H+ [cytosol] + Phosphate [cytosol] | several | - | k141_39_10 | -
ALAabcpp: L-alanine transport via ABC system (periplasm) | L-Alanine [periplasm] + ATP [cytosol] + H2O [cytosol] -> ADP [cytosol] + L-Alanine [cytosol] + H+ [cytosol] + Phosphate [cytosol] | several | - | k141_30_91 or k141_45_50 or (k141_30_84 and k141_45_50) or (k141_39_215 and k141_45_50) | -
ALAt4pp: L-alanine transport in via sodium symport (periplasm) | L-Alanine [periplasm] + Sodium [periplasm] -> L-Alanine [cytosol] + Sodium [cytosol] | several | - | k141_55_115 | -
APCtpp: Ampicilin transport  periplasm | Ampicillin [periplasm] -> Ampicillin [cytosol] | several | - | - | -
ARBt2rpp: L-arabinose transport via proton symport (periplasm) | L-Arabinose [periplasm] + H+ [periplasm] -> L-Arabinose [cytosol] + H+ [cytosol] | several | - | k141_24_38 | -
ARGabcpp: L-arginine transport via ABC system (periplasm) | L-Arginine [periplasm] + ATP [cytosol] + H2O [cytosol] -> ADP [cytosol] + L-Arginine [cytosol] + H+ [cytosol] + Phosphate [cytosol] | several | 3.6.3.21 | k141_25_84 or k141_45_48 or k141_51_356 or k141_61_33 | -
ASPabcpp: L-aspartate transport via ABC system (periplasm) | L-Aspartate [periplasm] + ATP [cytosol] + H2O [cytosol] -> ADP [cytosol] + L-Aspartate [cytosol] + H+ [cytosol] + Phosphate [cytosol] | several | 3.6.3.21 | k141_45_48 or k141_51_356 | -
ASPtpp: L-aspartate uptake via facillitated diffusion | L-Aspartate [periplasm] <-> L-Aspartate [cytosol] | several | - | k141_44_17 | -
SUCASPtpp: Succinate:aspartate antiporter (periplasm) | L-Aspartate [periplasm] + Succinate [cytosol] <-> L-Aspartate [cytosol] + Succinate [periplasm] | several | - | k141_29_15 | -
SUCCt1pp: Succinate transport via diffusion in (periplasm) | Succinate [periplasm] <-> Succinate [cytosol] | several | - | k141_44_17 | -
SUCFUMtpp: Succinate:fumarate antiporter (periplasm) | Fumarate [periplasm] + Succinate [cytosol] <-> Fumarate [cytosol] + Succinate [periplasm] | several | - | k141_29_15 | -
FUMt1pp: Fumarate transport via diffusion in (periplasm) | Fumarate [periplasm] <-> Fumarate [cytosol] | several | - | k141_44_17 | -
SUCCt2_3pp: Succintate transport via proton symport (3 H) (periplasm) | 3 H+ [periplasm] + Succinate [periplasm] -> 3 H+ [cytosol] + Succinate [cytosol] | several | - | k141_29_15 | -
SUCMALtpp: Succinate:malate antiporter (periplasm) | L-Malate [periplasm] + Succinate [cytosol] <-> L-Malate [cytosol] + Succinate [periplasm] | several | - | k141_29_15 | -
SUCTARTtpp: Succinate:D-tartrate antiporter (periplasm) | Succinate [cytosol] + D-tartrate [periplasm] <-> Succinate [periplasm] + D-tartrate [cytosol] | several | - | k141_29_15 | -
TARTRDtpp: D Tartrate facilitated transport periplasm | D-tartrate [periplasm] <-> D-tartrate [cytosol] | several | - | k141_27_74 | -
ASPt2_3pp: L-asparate transport via proton symport (3 H) (periplasm) | L-Aspartate [periplasm] + 3 H+ [periplasm] -> L-Aspartate [cytosol] + 3 H+ [cytosol] | several | - | k141_29_15 | -
CA2abcpp: Calcium transport via ABC system (periplasm) | ATP [cytosol] + Calcium [periplasm] + H2O [cytosol] -> ADP [cytosol] + Calcium [cytosol] + H+ [cytosol] + Phosphate [cytosol] | several | 3.6.3.8 | k141_43_15 or k141_51_47 | -
CD2t4pp: Cadmium (Cd+2) transport out via proton antiport (periplasm) | Cadmium [cytosol] + H+ [periplasm] + Potassium [periplasm] -> Cadmium [periplasm] + H+ [cytosol] + Potassium [cytosol] | several | - | (k141_34_48 and k141_34_49) or (k141_55_128 and k141_55_130) or (k141_13_32 and k141_34_48 and k141_34_49) or (k141_13_32 and k141_55_128 and k141_55_130) | -
CGLYabcpp: L-Cysteinylglycine (Cys-Gly) transport via ABC system (periplasm) | ATP [cytosol] + Cys Gly [periplasm] + H2O [cytosol] -> ADP [cytosol] + Cys Gly [cytosol] + H+ [cytosol] + Phosphate [cytosol] | several | - | k141_39_10 | -
CHLabcpp: Choline transport via ABC system (periplasm) | ATP [cytosol] + Choline [periplasm] + H2O [cytosol] -> ADP [cytosol] + Choline [cytosol] + H+ [cytosol] + Phosphate [cytosol] | several | - | k141_38_410 or (k141_38_409 and k141_38_410) | -
CMt2ppi: Chloramphenicol transport via diffusion  periplasm to cytosol | Chloramphenicol [periplasm] -> Chloramphenicol [cytosol] | several | - | - | -
CO2tpp: CO2 transporter via diffusion (periplasm) | CO2 [periplasm] <-> CO2 [cytosol] | several | - | none (spontaneous) | -
COBALTt4pp: Cobalt transport out via proton antiporter (periplasm) | Co2+ [cytosol] + H+ [periplasm] + Potassium [periplasm] -> Co2+ [periplasm] + H+ [cytosol] + Potassium [cytosol] | several | - | (k141_34_48 and k141_34_49) or (k141_55_128 and k141_55_130) or (k141_13_32 and k141_34_48 and k141_34_49) or (k141_13_32 and k141_55_128 and k141_55_130) | -
CRNabcpp: L-carnitine transport via ABC system (periplasm) | ATP [cytosol] + L-Carnitine [periplasm] + H2O [cytosol] -> ADP [cytosol] + L-Carnitine [cytosol] + H+ [cytosol] + Phosphate [cytosol] | several | - | k141_38_410 or (k141_38_409 and k141_38_410) or (k141_38_408 and k141_38_409 and k141_38_410) | -
CTBTabcpp: Crotonobetaine transport via ABC system (periplasm) | ATP [cytosol] + Crotonobetaine [periplasm] + H2O [cytosol] -> ADP [cytosol] + Crotonobetaine [cytosol] + H+ [cytosol] + Phosphate [cytosol] | several | - | (k141_38_409 and k141_38_410) or (k141_38_408 and k141_38_409 and k141_38_410) | -
CTBTt2rpp: Cronobetaine outward transport (H+ antiport) | Crotonobetaine [periplasm] + H+ [periplasm] <-> Crotonobetaine [cytosol] + H+ [cytosol] | several | - | - | -
CUabcpp: Copper transport via ABC system (periplasm) | ATP [cytosol] + Copper [periplasm] + H2O [cytosol] -> ADP [cytosol] + Copper [cytosol] + H+ [cytosol] + Phosphate [cytosol] | several | 3.6.3.4 | k141_25_97 or k141_41_30 | -
CYTDt2pp: Cytidine transport in via proton symport (periplasm) | Cytidine [periplasm] + H+ [periplasm] -> Cytidine [cytosol] + H+ [cytosol] | several | - | k141_30_80 | -
Cotpp: Co transport via diffusion (periplasm to cytosol) | Carbon monoxide [periplasm] <-> Carbon monoxide [cytosol] | several | - | none (spontaneous) | -
DADNt2pp: Deoxyadenosine transport in via proton symport (periplasm) | Deoxyadenosine [periplasm] + H+ [periplasm] -> Deoxyadenosine [cytosol] + H+ [cytosol] | several | - | k141_30_80 | -
DALAabcpp: D-alanine transport via ABC peptide transporter | D-Alanine [periplasm] + ATP [cytosol] + H2O [cytosol] -> ADP [cytosol] + D-Alanine [cytosol] + H+ [cytosol] + Phosphate [cytosol] | several | - | - | -
DCYTt2pp: Deoxycytidine transport in via proton symport (periplasm) | Deoxycytidine [periplasm] + H+ [periplasm] -> Deoxycytidine [cytosol] + H+ [cytosol] | several | - | k141_30_80 | -
DGSNt2pp: Deoxyguanosine transport in via proton symport (periplasm) | Deoxyguanosine [periplasm] + H+ [periplasm] -> Deoxyguanosine [cytosol] + H+ [cytosol] | several | - | k141_30_80 | -
DINSt2pp: Deoxyinosine transport in via proton symport (periplasm) | Deoxyinosine [periplasm] + H+ [periplasm] -> Deoxyinosine [cytosol] + H+ [cytosol] | several | - | k141_30_80 | -
DRIBtpp: Deoxy D ribose transport via proton symport periplasm | Deoxyribose [periplasm] + H+ [periplasm] -> Deoxyribose [cytosol] + H+ [cytosol] | several | - | k141_51_94 | -
DURIt2pp: Deoxyuridine transport in via proton symport (periplasm) | Deoxyuridine [periplasm] + H+ [periplasm] -> Deoxyuridine [cytosol] + H+ [cytosol] | several | - | k141_30_80 | -
DXYLUDtpp: 1-deoxy-d-xyluose transport | 1-deoxy-D-xylulose [periplasm] + H+ [periplasm] -> 1-deoxy-D-xylulose [cytosol] + H+ [cytosol] | several | - | - | -
D_LACt2pp: D-lactate transport via proton symport (periplasm) | H+ [periplasm] + D-Lactate [periplasm] -> H+ [cytosol] + D-Lactate [cytosol] | several | - | k141_61_56 | -
ETHAt2pp: Ethanolamine transport in via proton symport | Ethanolamine [periplasm] + H+ [periplasm] -> Ethanolamine [cytosol] + H+ [cytosol] | several | - | k141_51_463 | -
FACOAL40t2pp: Fatty-acid--CoA ligase (butanoate transport via vectoral Co-A coupling) | ATP [cytosol] + Butyrate (n-C4:0) [periplasm] + CoA [cytosol] + H+ [periplasm] -> AMP [cytosol] + Butanoyl-CoA [cytosol] + H+ [cytosol] + Diphosphate [cytosol] | several | - | k141_20_18 | -
FACOAL50It2pp: Fatty-acid--CoA ligase (isovalerate transport via vectoral Co-A coupling) | 3-Methylbutanoic acid [periplasm] + ATP [cytosol] + CoA [cytosol] + H+ [periplasm] -> AMP [cytosol] + H+ [cytosol] + Isovaleryl-CoA [cytosol] + Diphosphate [cytosol] | several | - | k141_20_18 | -
FACOAL50t2pp: Fatty-acid--CoA ligase (pentanoate / valerate transport via vectoral Co-A coupling) | ATP [cytosol] + CoA [cytosol] + H+ [periplasm] + Pentanoate [periplasm] -> AMP [cytosol] + H+ [cytosol] + Diphosphate [cytosol] + Pentanoyl-CoA [cytosol] | several | - | k141_20_18 or k141_43_117 or k141_51_327 | -
FE3Gabcpp: Iron (III) transport via ABC system (GTP) (periplasm) | Iron (Fe3+) [periplasm] + GTP [cytosol] + H2O [cytosol] -> Iron (Fe3+) [cytosol] + GDP [cytosol] + H+ [cytosol] + Phosphate [cytosol] | several | - | k141_27_104 | -
FEENTER2tpp: Enterochelin transport2 via ABC system periplasm | ATP [cytosol] + Enterochelin [cytosol] + H2O [cytosol] -> ADP [cytosol] + Enterochelin [periplasm] + H+ [cytosol] + Phosphate [cytosol] | several | - | k141_38_216 or k141_38_217 | -
FRUpts2pp: Fructose transport via PEP:Pyr PTS (f6p generating) (periplasm) | D-Fructose [periplasm] + Phosphoenolpyruvate [cytosol] -> D-Fructose 6-phosphate [cytosol] + Pyruvate [cytosol] | several | - | k141_39_134 | -
FRUptspp: D-fructose transport via PEP:Pyr PTS (periplasm) | D-Fructose [periplasm] + Phosphoenolpyruvate [cytosol] -> D-Fructose 1-phosphate [cytosol] + Pyruvate [cytosol] | several | - | k141_39_134 | -
FUCtpp: L-fucose transport via proton symport (periplasm) | L-Fucose [periplasm] + H+ [periplasm] -> L-Fucose [cytosol] + H+ [cytosol] | several | - | k141_51_94 | -
FUMt2_3pp: Fumarate transport via proton symport (3 H) (periplasm) | Fumarate [periplasm] + 3 H+ [periplasm] -> Fumarate [cytosol] + 3 H+ [cytosol] | several | - | k141_29_15 | -
G3PEabcpp: Sn-glycerol-3-phosphoethanolamine transport via ABC system (periplasm) | ATP [cytosol] + Sn-Glycero-3-phosphoethanolamine [periplasm] + H2O [cytosol] -> ADP [cytosol] + Sn-Glycero-3-phosphoethanolamine [cytosol] + H+ [cytosol] + Phosphate [cytosol] | several | - | k141_27_34 | -
G3PGabcpp: Sn-glycerol-3-phosphoglycerol transport via ABC system (periplasm) | ATP [cytosol] + Glycerophosphoglycerol [periplasm] + H2O [cytosol] -> ADP [cytosol] + Glycerophosphoglycerol [cytosol] + H+ [cytosol] + Phosphate [cytosol] | several | - | k141_27_34 | -
G3PIabcpp: Sn-glycerol-3-phosphoethanolamine transport via ABC system (periplasm) | ATP [cytosol] + Sn-Glycero-3-phospho-1-inositol [periplasm] + H2O [cytosol] -> ADP [cytosol] + Sn-Glycero-3-phospho-1-inositol [cytosol] + H+ [cytosol] + Phosphate [cytosol] | several | - | k141_27_34 | -
GALabcpp: D-galactose transport via ABC system (periplasm) | ATP [cytosol] + D-Galactose [periplasm] + H2O [cytosol] -> ADP [cytosol] + D-Galactose [cytosol] + H+ [cytosol] + Phosphate [cytosol] | several | 3.6.3.17 | k141_39_215 | -
GALt2pp: D-galactose transport in via proton symport (periplasm) | D-Galactose [periplasm] + H+ [periplasm] -> D-Galactose [cytosol] + H+ [cytosol] | several | - | k141_24_38 | -
GLCURt2rpp: D-glucuronate transport via proton symport, reversible (periplasm) | D-Glucuronate [periplasm] + H+ [periplasm] -> D-Glucuronate [cytosol] + H+ [cytosol] | several | - | k141_51_657 or k141_61_196 | -
GLCptspp: D-glucose transport via PEP:Pyr PTS (periplasm) | D-Glucose [periplasm] + Phosphoenolpyruvate [cytosol] -> D-Glucose 6-phosphate [cytosol] + Pyruvate [cytosol] | several | - | k141_39_134 | -
GLCt2pp: D-glucose transport in via proton symport (periplasm) | D-Glucose [periplasm] + H+ [periplasm] -> D-Glucose [cytosol] + H+ [cytosol] | several | - | k141_22_220 or k141_24_38 | -
GLNabcpp: L-glutamine transport via ABC system (periplasm) | ATP [cytosol] + L-Glutamine [periplasm] + H2O [cytosol] -> ADP [cytosol] + L-Glutamine [cytosol] + H+ [cytosol] + Phosphate [cytosol] | several | 3.6.3.21 | k141_51_260 or k141_51_356 | -
GLUABUTt7pp: 4-aminobutyrate/glutamate antiport (periplasm) | 4-Aminobutanoate [cytosol] + L-Glutamate [periplasm] <-> 4-Aminobutanoate [periplasm] + L-Glutamate [cytosol] | several | - | k141_51_336 | -
GLUabcpp: L-glutamate transport via ABC system (periplasm) | ATP [cytosol] + L-Glutamate [periplasm] + H2O [cytosol] -> ADP [cytosol] + L-Glutamate [cytosol] + H+ [cytosol] + Phosphate [cytosol] | several | 3.6.3.21 | k141_45_48 or k141_51_356 | -
GLYC2Pabcpp: Sn-Glycerol 2-phosphate transport via ABC system (periplasm) | ATP [cytosol] + Glycerol 2-phosphate [periplasm] + H2O [cytosol] -> ADP [cytosol] + Glycerol 2-phosphate [cytosol] + H+ [cytosol] + Phosphate [cytosol] | several | - | k141_27_34 | -
GLYC3Pabcpp: Sn-Glycerol 3-phosphate transport via ABC system (periplasm) | ATP [cytosol] + Glycerol 3-phosphate [periplasm] + H2O [cytosol] -> ADP [cytosol] + Glycerol 3-phosphate [cytosol] + H+ [cytosol] + Phosphate [cytosol] | several | 3.6.3.20 | k141_27_34 | -
GLYCLTt2rpp: Glycolate transport via proton symport, reversible (periplasm) | Glycolate [periplasm] + H+ [periplasm] -> Glycolate [cytosol] + H+ [cytosol] | several | - | k141_61_56 | -
GLYCtpp: Glycerol transport via channel (periplasm) | Glycerol [cytosol] <-> Glycerol [periplasm] | several | - | none (spontaneous) | -
GSNt2pp: Guanosine transport in via proton symport (periplasm) | Guanosine [periplasm] + H+ [periplasm] -> Guanosine [cytosol] + H+ [cytosol] | several | - | k141_30_80 | -
GUAt2pp: Guanine transport in via proton symport (periplasm) | Guanine [periplasm] + H+ [periplasm] -> Guanine [cytosol] + H+ [cytosol] | several | - | k141_55_112 | -
GUAtpp: Guanine transport via diffusion (periplasm) | Guanine [periplasm] <-> Guanine [cytosol] | several | - | k141_55_112 | -
H2Otpp: H2O transport via diffusion (periplasm) | H2O [periplasm] <-> H2O [cytosol] | several | - | none (spontaneous) | -
H2tpp: Hydrogen transport diffusion (periplasm) | Hydrogen [periplasm] <-> Hydrogen [cytosol] | several | - | none (spontaneous) | -
HG2tppi: Mercury  Hg2  transport via diffusion  periplasm to cytoplasm | Mercury charged 2 [periplasm] -> Mercury charged 2 [cytosol] | several | - | - | -
HISabcpp: L-histidine transport via ABC system (periplasm) | ATP [cytosol] + H2O [cytosol] + L-Histidine [periplasm] -> ADP [cytosol] + H+ [cytosol] + L-Histidine [cytosol] + Phosphate [cytosol] | several | 3.6.3.21 | k141_30_91 or k141_51_356 | -
HKtpp: H+/K+ gastric/non-gastric P-ATPase and ABC ATPase (periplasm) | ATP [cytosol] + H2O [cytosol] + Potassium [periplasm] -> ADP [cytosol] + H+ [periplasm] + Potassium [cytosol] + Phosphate [cytosol] | several | 3.6.3.10, 3.6.3.12 | k141_51_375 and k141_51_376 and k141_51_377 | -
ILEabcpp: L-isoleucine transport via ABC system (periplasm) | ATP [cytosol] + H2O [cytosol] + L-Isoleucine [periplasm] -> ADP [cytosol] + H+ [cytosol] + L-Isoleucine [cytosol] + Phosphate [cytosol] | several | - | k141_45_50 or k141_51_356 or (k141_30_84 and k141_45_50) or (k141_39_215 and k141_45_50) or (k141_45_50 and k141_49_6) | -
INDOLEt2pp: Indole transport via proton symport, irreversible (periplasm) | H+ [periplasm] + Indole [periplasm] -> H+ [cytosol] + Indole [cytosol] | several | - | k141_51_30 or k141_55_145 or (k141_38_184 and k141_51_30) or (k141_38_184 and k141_55_145) or (k141_39_19 and k141_51_30) | -
INSt2pp: Inosine transport in via proton symport (periplasm) | H+ [periplasm] + Inosine [periplasm] -> H+ [cytosol] + Inosine [cytosol] | several | - | k141_30_80 | -
LEUabcpp: L-leucine transport via ABC system (periplasm) | ATP [cytosol] + H2O [cytosol] + L-Leucine [periplasm] -> ADP [cytosol] + H+ [cytosol] + L-Leucine [cytosol] + Phosphate [cytosol] | several | - | k141_30_91 or k141_45_50 or k141_51_356 or (k141_30_84 and k141_45_50) or (k141_39_215 and k141_45_50) or (k141_45_50 and k141_49_6) | -
L_LACt2rpp: L-lactate reversible transport via proton symport (periplasm) | H+ [periplasm] + L-Lactate [periplasm] -> H+ [cytosol] + L-Lactate [cytosol] | several | - | k141_61_56 | -
MALTHXabcpp: Maltohexaose transport via ABC system (periplasm) | ATP [cytosol] + H2O [cytosol] + Maltohexaose [periplasm] -> ADP [cytosol] + H+ [cytosol] + Maltohexaose [cytosol] + Phosphate [cytosol] | several | - | k141_41_13 or k141_61_33 | -
MALTabcpp: Maltose transport via ABC system (periplasm) | ATP [cytosol] + H2O [cytosol] + Maltose [periplasm] -> ADP [cytosol] + H+ [cytosol] + Maltose [cytosol] + Phosphate [cytosol] | several | 3.6.3.19 | k141_41_13 or k141_61_33 | -
MALTptspp: Maltose transport via PEP:Pyr PTS (periplasm) | Maltose [periplasm] + Phosphoenolpyruvate [cytosol] -> Maltose 6'-phosphate [cytosol] + Pyruvate [cytosol] | several | - | k141_39_134 | -
MALt2_3pp: Malate transport via proton symport (3 H) (periplasm) | 3 H+ [periplasm] + L-Malate [periplasm] -> 3 H+ [cytosol] + L-Malate [cytosol] | several | - | k141_29_15 | -
MANGLYCptspp: 2-O-alpha-mannosyl-D-glycerate transport via PEP:Pyr PTS (periplasm) | 2(alpha-D-Mannosyl)-D-glycerate [periplasm] + Phosphoenolpyruvate [cytosol] -> 2(alpha-D-Mannosyl-6-phosphate)-D-glycerate [cytosol] + Pyruvate [cytosol] | several | - | k141_39_134 | -
MANptspp: D-mannose transport via PEP:Pyr PTS (periplasm) | D-Mannose [periplasm] + Phosphoenolpyruvate [cytosol] -> D-Mannose 6-phosphate [cytosol] + Pyruvate [cytosol] | several | - | k141_39_134 | -
MELIBt2pp: Melibiose transport in via symport (periplasm) | H+ [periplasm] + Melibiose [periplasm] -> H+ [cytosol] + Melibiose [cytosol] | several | - | k141_51_624 | -